A KEGG organism pathway
Organism: Myroides sp. A21 (Prokaryotes > Bacteria > Bacteroidota > Myroides) (part 4 of 6)
Derived from the reference map by orthology, which does not show that the pathway is active here.

Reaction sequence 53:
(5) UDP-N-acetyl-alpha-D-glucosamine <=> UDP-N-acetyl-3-(1-carboxyvinyl)-D-glucosamine. Phosphoenolpyruvate + UDP-N-acetyl-alpha-D-glucosamine <=> UDP-N-acetyl-3-(1-carboxyvinyl)-D-glucosamine + Orthophosphate (R00660, EC 2.5.1.7). Catalysed by UDP-N-acetylglucosamine 1-carboxyvinyltransferase: murA (MYRA21_2064).
(6) UDP-N-acetyl-3-(1-carboxyvinyl)-D-glucosamine <=> UDP-N-acetylmuramate. UDP-N-acetylmuramate + NAD+ <=> UDP-N-acetyl-3-(1-carboxyvinyl)-D-glucosamine + NADH + H+ (R03191, EC 1.3.1.98). Catalysed by UDP-N-acetylmuramate dehydrogenase: murB (MYRA21_0468). Alternatively: UDP-N-acetylmuramate + NADP+ <=> UDP-N-acetyl-3-(1-carboxyvinyl)-D-glucosamine + NADPH + H+ (R03192, EC 1.3.1.98). Catalysed by UDP-N-acetylmuramate dehydrogenase: murB.

Reaction sequence 54:
(1) Chorismate <=> Prephenate (R01715, EC 5.4.99.5). Catalysed by chorismate mutase: aroF (MYRA21_1865).
(2) Prephenate <=> Phenylpyruvate. Prephenate <=> Phenylpyruvate + H2O + CO2 (R01373, EC 4.2.1.51). Catalysed by prephenate dehydratase: pheA (MYRA21_3536).
(3) Phenylpyruvate <=> L-Phenylalanine. L-Phenylalanine + 2-Oxoglutarate <=> Phenylpyruvate + L-Glutamate (R00694, EC 2.6.1.1, 2.6.1.9). Catalysed by aspartate aminotransferase: MYRA21_1605, aspC; histidinol-phosphate aminotransferase: MYRA21_0966, hisC.

Reaction sequence 55 (genes listed for only part of it):
(1) L-Arginine <=> Agmatine. L-Arginine <=> Agmatine + CO2 (R00566, EC 4.1.1.19). Catalysed by arginine decarboxylase: speA (MYRA21_2995).
(2) Agmatine <=> Putrescine. Agmatine + H2O <=> Putrescine + Urea (R01157, EC 3.5.3.11). Catalysed by agmatinase: MYRA21_1883.
(3) New starting compound: S-Adenosyl-L-methionine <=> S-Adenosylmethioninamine. Reaction R00178. No gene is listed for this step.
(4) S-Adenosylmethioninamine + Putrescine <=> Spermidine. S-Adenosylmethioninamine + Putrescine <=> 5'-Methylthioadenosine + Spermidine (R01920, EC 2.5.1.16). Catalysed by spermidine synthase: MYRA21_2836.

Reaction sequence 56:
(1) Propanoyl-CoA <=> (S)-Methylmalonyl-CoA. ATP + Propanoyl-CoA + HCO3- <=> ADP + Orthophosphate + (S)-Methylmalonyl-CoA (R01859, EC 6.4.1.3). Catalysed by propionyl-CoA carboxylase beta subunit: MYRA21_0957.
(2) (S)-Methylmalonyl-CoA <=> (R)-Methylmalonyl-CoA. (R)-Methylmalonyl-CoA <=> (S)-Methylmalonyl-CoA (R02765, EC 5.1.99.1). Catalysed by methylmalonyl-CoA/ethylmalonyl-CoA epimerase: MYRA21_1641.
(3) (R)-Methylmalonyl-CoA <=> Succinyl-CoA (R00833, EC 5.4.99.2). Catalysed by methylmalonyl-CoA mutase: mutB (MYRA21_1954), mutA (MYRA21_1955).

Reaction sequence 57 (genes listed for only part of it):
(1) Sulfate <=> Adenylyl sulfate. ATP + Sulfate <=> Diphosphate + Adenylyl sulfate (R00529, EC 2.7.7.4). Catalysed by sulfate adenylyltransferase subunit 1: cysNC (MYRA21_3027); sulfate adenylyltransferase subunit 2: cysD (MYRA21_3028).
(2) Adenylyl sulfate <=> 3'-Phosphoadenylyl sulfate. Reaction R00509. No gene is listed for this step.
(3) 3'-Phosphoadenylyl sulfate <=> Sulfite. Thioredoxin + 3'-Phosphoadenylyl sulfate <=> Thioredoxin disulfide + Sulfite + Adenosine 3',5'-bisphosphate (R02021, EC 1.8.4.8). Catalysed by phosphoadenosine phosphosulfate reductase: cysH (MYRA21_3029).
(4) Sulfite <=> Hydrogen sulfide. Hydrogen sulfide + 3 NADP+ + 3 H2O <=> Sulfite + 3 NADPH + 3 H+ (R00858, EC 1.8.1.2). Catalysed by sulfite reductase (NADPH) flavoprotein alpha-component: cysJ (MYRA21_3023); sulfite reductase (NADPH) hemoprotein beta-component: cysI (MYRA21_3022).

Reaction sequence 58 (genes listed for only part of it):
(1) Pyruvate <=> (R)-2-Methylmalate. Reaction R07399. No gene is listed for this step.
(2) (R)-2-Methylmalate <=> 2-Methylmaleate. (R)-2-Methylmalate <=> 2-Methylmaleate + H2O (R03896, EC 4.2.1.35). Catalysed by 3-isopropylmalate/(R)-2-methylmalate dehydratase large subunit: leuC; 3-isopropylmalate/(R)-2-methylmalate dehydratase small subunit: leuD.
(3) 2-Methylmaleate <=> D-erythro-3-Methylmalate. 2-Methylmaleate + H2O <=> D-erythro-3-Methylmalate (R03898, EC 4.2.1.35). Catalysed by 3-isopropylmalate/(R)-2-methylmalate dehydratase large subunit: leuC; 3-isopropylmalate/(R)-2-methylmalate dehydratase small subunit: leuD.
(4) D-erythro-3-Methylmalate <=> 2-Oxobutanoate. 2-Oxobutanoate + CO2 + NADH + H+ <=> D-erythro-3-Methylmalate + NAD+ (R00994, EC 1.1.1.85). Catalysed by 3-isopropylmalate dehydrogenase: leuB.

Reaction sequence 59 (genes listed for only part of it):
(1) L-Methionine <=> S-Adenosyl-L-methionine. Orthophosphate + Diphosphate + S-Adenosyl-L-methionine <=> ATP + L-Methionine + H2O (R00177, EC 2.5.1.6). Catalysed by S-adenosylmethionine synthetase: metK (MYRA21_2371).
(2) S-Adenosyl-L-methionine <=> S-Adenosyl-L-homocysteine. Reaction R10404. No gene is listed for this step.
(3) S-Adenosyl-L-homocysteine <=> S-Ribosyl-L-homocysteine. S-Adenosyl-L-homocysteine + H2O <=> S-Ribosyl-L-homocysteine + Adenine (R00194, EC 3.2.2.9). Catalysed by adenosylhomocysteine nucleosidase: mtnN (MYRA21_1265).
(4) S-Ribosyl-L-homocysteine <=> L-Homocysteine. Reaction R01291. No gene is listed for this step.
(5) L-Homocysteine <=> L-Cystathionine. Reaction R10305. No gene is listed for this step.
(6) L-Cystathionine <=> L-Cysteine. L-Cystathionine + H2O <=> L-Cysteine + Ammonia + 2-Oxobutanoate (R01001, EC 4.4.1.1). Catalysed by cystathionine gamma-lyase / homocysteine desulfhydrase: mccB (MYRA21_1478).

Reaction sequence 60 (genes listed for only part of it):
(1) 5-(2-Hydroxyethyl)-4-methylthiazole <=> 4-Methyl-5-(2-phosphooxyethyl)thiazole. Reaction R04448. No gene is listed for this step.
(2) New starting compound: 4-Amino-5-hydroxymethyl-2-methylpyrimidine <=> 4-Amino-2-methyl-5-(phosphooxymethyl)pyrimidine. ATP + 4-Amino-5-hydroxymethyl-2-methylpyrimidine <=> ADP + 4-Amino-2-methyl-5-(phosphooxymethyl)pyrimidine (R03471, EC 2.7.1.49). Catalysed by hydroxymethylpyrimidine/phosphomethylpyrimidine kinase: thiD.
(3) 4-Amino-2-methyl-5-(phosphooxymethyl)pyrimidine <=> 4-Amino-5-hydroxymethyl-2-methylpyrimidine diphosphate. Reaction R04509 (thiD), as in step 7 of reaction sequence 43.
(4) 4-Amino-5-hydroxymethyl-2-methylpyrimidine diphosphate + 4-Methyl-5-(2-phosphooxyethyl)thiazole <=> Thiamin monophosphate. 4-Amino-5-hydroxymethyl-2-methylpyrimidine diphosphate + 4-Methyl-5-(2-phosphooxyethyl)thiazole <=> Diphosphate + Thiamin monophosphate (R03223, EC 2.5.1.3). Catalysed by thiamine-phosphate pyrophosphorylase: MYRA21_0850, thiE.

Reaction sequence 61 (genes listed for only part of it):
(1) 3-Phospho-D-glycerate <=> 3-Phosphonooxypyruvate. 3-Phospho-D-glycerate + NAD+ <=> 3-Phosphonooxypyruvate + NADH + H+ (R01513, EC 1.1.1.95). Catalysed by D-3-phosphoglycerate dehydrogenase / 2-oxoglutarate reductase: MYRA21_1065, serA (MYRA21_2152).
(2) 3-Phosphonooxypyruvate <=> O-Phospho-L-serine. O-Phospho-L-serine + 2-Oxoglutarate <=> 3-Phosphonooxypyruvate + L-Glutamate (R04173, EC 2.6.1.52). Catalysed by phosphoserine aminotransferase: serC (MYRA21_2151).
(3) O-Phospho-L-serine <=> L-Serine. Reaction R00582. No gene is listed for this step.

Reaction sequence 62 (genes listed for only part of it):
(1) GMP <=> Guanosine. GMP + H2O <=> Guanosine + Orthophosphate (R01227, EC 3.1.3.5). Catalysed by 5'/3'-nucleotidase: surE (MYRA21_1550).
(2) Guanosine <=> Guanine. Guanosine + Orthophosphate <=> Guanine + alpha-D-Ribose 1-phosphate (R02147, EC 2.4.2.1). Catalysed by purine-nucleoside phosphorylase: punA (MYRA21_2192).
(3) Guanine <=> Xanthine. Reaction R01676. No gene is listed for this step.
(4) Xanthine <=> Urate. Reaction R02103 or R02107. No gene is listed for this step.

Reaction sequence 63 (genes listed for only part of it):
(1) UDP-N-acetyl-alpha-D-glucosamine <=> UDP-N-acetyl-2-amino-2-deoxy-D-glucuronate. UDP-N-acetyl-alpha-D-glucosamine + 2 NAD+ + H2O <=> UDP-N-acetyl-2-amino-2-deoxy-D-glucuronate + 2 NADH + 2 H+ (R00421, EC 1.1.1.136). Catalysed by UDP-N-acetyl-D-glucosamine/UDP-N-acetyl-D-galactosamine dehydrogenase: MYRA21_3305.
(2) UDP-N-acetyl-2-amino-2-deoxy-D-glucuronate <=> UDP-N-acetyl-D-galactosaminuronic acid. Reaction R08706. No gene is listed for this step.
(3) From the substrate of step 1: UDP-N-acetyl-alpha-D-glucosamine <=> UDP-N-acetyl-D-galactosamine. Reaction R00418. No gene is listed for this step.
(4) UDP-N-acetyl-D-galactosamine <=> UDP-N-acetyl-D-galactosaminuronic acid. UDP-N-acetyl-D-galactosamine + 2 NAD+ + H2O <=> UDP-N-acetyl-D-galactosaminuronic acid + 2 NADH + 2 H+ (R06894, EC 1.1.1.-). Catalysed by UDP-N-acetyl-D-glucosamine/UDP-N-acetyl-D-galactosamine dehydrogenase: MYRA21_3305.

Further reactions:
(S)-3-Hydroxyhexadecanoyl-CoA <=> 3-Oxopalmitoyl-CoA. (S)-3-Hydroxyhexadecanoyl-CoA + NAD+ <=> 3-Oxopalmitoyl-CoA + NADH + H+ (R04737, EC 1.1.1.35). Catalysed by 3-hydroxyacyl-CoA dehydrogenase: fadN (MYRA21_2625).
3-Oxopalmitoyl-CoA <=> Tetradecanoyl-CoA + Acetyl-CoA. Tetradecanoyl-CoA + Acetyl-CoA <=> CoA + 3-Oxopalmitoyl-CoA (R03991, EC 2.3.1.16). Catalysed by acetyl-CoA acyltransferase: fadA.
(S)-3-Hydroxytetradecanoyl-CoA <=> 3-Oxotetradecanoyl-CoA. (S)-3-Hydroxytetradecanoyl-CoA + NAD+ <=> 3-Oxotetradecanoyl-CoA + NADH (R04739, EC 1.1.1.35). Catalysed by 3-hydroxyacyl-CoA dehydrogenase: fadN.
3-Oxotetradecanoyl-CoA <=> Lauroyl-CoA + Acetyl-CoA. Lauroyl-CoA + Acetyl-CoA <=> CoA + 3-Oxotetradecanoyl-CoA (R03858, EC 2.3.1.16). Catalysed by acetyl-CoA acyltransferase: fadA.
(S)-3-Hydroxydodecanoyl-CoA <=> 3-Oxododecanoyl-CoA. (S)-3-Hydroxydodecanoyl-CoA + NAD+ <=> 3-Oxododecanoyl-CoA + NADH + H+ (R04741, EC 1.1.1.35). Catalysed by 3-hydroxyacyl-CoA dehydrogenase: fadN.
3-Oxododecanoyl-CoA <=> Decanoyl-CoA + Acetyl-CoA. Decanoyl-CoA + Acetyl-CoA <=> CoA + 3-Oxododecanoyl-CoA (R04742, EC 2.3.1.16). Catalysed by acetyl-CoA acyltransferase: fadA.
(S)-Hydroxydecanoyl-CoA <=> 3-Oxodecanoyl-CoA. (S)-Hydroxydecanoyl-CoA + NAD+ <=> 3-Oxodecanoyl-CoA + NADH + H+ (R04743, EC 1.1.1.35). Catalysed by 3-hydroxyacyl-CoA dehydrogenase: fadN.
3-Oxodecanoyl-CoA <=> Octanoyl-CoA + Acetyl-CoA. Octanoyl-CoA + Acetyl-CoA <=> CoA + 3-Oxodecanoyl-CoA (R03778, EC 2.3.1.16). Catalysed by acetyl-CoA acyltransferase: fadA.
(S)-3-Hydroxyoctanoyl-CoA <=> 3-Oxooctanoyl-CoA. (S)-3-Hydroxyoctanoyl-CoA + NAD+ <=> 3-Oxooctanoyl-CoA + NADH + H+ (R04745, EC 1.1.1.35). Catalysed by 3-hydroxyacyl-CoA dehydrogenase: fadN.
3-Oxooctanoyl-CoA <=> Hexanoyl-CoA + Acetyl-CoA. Hexanoyl-CoA + Acetyl-CoA <=> CoA + 3-Oxooctanoyl-CoA (R04747, EC 2.3.1.16). Catalysed by acetyl-CoA acyltransferase: fadA.
(S)-Hydroxyhexanoyl-CoA <=> 3-Oxohexanoyl-CoA. (S)-Hydroxyhexanoyl-CoA + NAD+ <=> 3-Oxohexanoyl-CoA + NADH + H+ (R04748, EC 1.1.1.35). Catalysed by 3-hydroxyacyl-CoA dehydrogenase: fadN.
3-Oxohexanoyl-CoA <=> Butanoyl-CoA + Acetyl-CoA. Acetyl-CoA + Butanoyl-CoA <=> CoA + 3-Oxohexanoyl-CoA (R01177, EC 2.3.1.16, 2.3.1.9). Catalysed by acetyl-CoA C-acetyltransferase: MYRA21_0277; acetyl-CoA acyltransferase: fadA.
Crotonoyl-CoA <=> (S)-3-Hydroxybutanoyl-CoA. (S)-3-Hydroxybutanoyl-CoA <=> Crotonoyl-CoA + H2O (R03026, EC 4.2.1.150). Catalysed by short-chain-enoyl-CoA hydratase: MYRA21_0950.
(S)-3-Hydroxybutanoyl-CoA <=> Acetoacetyl-CoA. (S)-3-Hydroxybutanoyl-CoA + NAD+ <=> Acetoacetyl-CoA + NADH + H+ (R01975, EC 1.1.1.35). Catalysed by 3-hydroxyacyl-CoA dehydrogenase: fadN.
3-Oxopropanoate <=> 3-Hydroxypropanoate. 3-Hydroxypropanoate + NADP+ <=> 3-Oxopropanoate + NADPH + H+ (R09289, EC 1.1.1.-). Catalysed by 3-hydroxy acid dehydrogenase / malonic semialdehyde reductase: MYRA21_1613.
7,9,12-Octaketide intermediate 3 <=> Octaketide bicyclic intermediate. 7,9,12-Octaketide intermediate 3 <=> Octaketide bicyclic intermediate + H2O (R09305, EC 4.-.-.-). Catalysed by cyclase: MYRA21_1699.
3-Oxo-OPC8-CoA <=> OPC6-CoA. OPC6-CoA + Acetyl-CoA <=> CoA + 3-Oxo-OPC8-CoA (R07891, EC 2.3.1.16). Catalysed by acetyl-CoA acyltransferase: fadA.
3-Oxo-OPC6-CoA <=> OPC4-CoA. OPC4-CoA + Acetyl-CoA <=> CoA + 3-Oxo-OPC6-CoA (R07895, EC 2.3.1.16). Catalysed by acetyl-CoA acyltransferase: fadA.
3-Oxo-OPC4-CoA <=> (+)-7-Isojasmonic acid CoA. (+)-7-Isojasmonic acid CoA + Acetyl-CoA <=> CoA + 3-Oxo-OPC4-CoA (R07899, EC 2.3.1.16). Catalysed by acetyl-CoA acyltransferase: fadA.
(2S)-Ethylmalonyl-CoA <=> (2R)-Ethylmalonyl-CoA (R09979, EC 5.1.99.1). Catalysed by methylmalonyl-CoA/ethylmalonyl-CoA epimerase: MYRA21_1641.
D-Erythrose 4-phosphate + Glycerone phosphate <=> Sedoheptulose 1,7-bisphosphate. Sedoheptulose 1,7-bisphosphate <=> Glycerone phosphate + D-Erythrose 4-phosphate (R01829, EC 4.1.2.13). Catalysed by fructose-bisphosphate aldolase, class II: fbaA.
5'-Methylthioadenosine <=> 5-Methylthio-D-ribose. 5'-Methylthioadenosine + H2O <=> Adenine + 5-Methylthio-D-ribose (R01401, EC 3.2.2.9). Catalysed by adenosylhomocysteine nucleosidase: mtnN.
Uroporphyrinogen III <=> Precorrin 2. 2 S-Adenosyl-L-methionine + Uroporphyrinogen III <=> 2 S-Adenosyl-L-homocysteine + Precorrin 2 (R03194, EC 2.1.1.107). Catalysed by uroporphyrin-III C-methyltransferase: cysG (MYRA21_3024).
5-Oxopentanoate <=> Glutarate. 5-Oxopentanoate + NAD+ + H2O <=> Glutarate + NADH + H+ (R02401, EC 1.2.1.20). Catalysed by succinate-semialdehyde dehydrogenase / glutarate-semialdehyde dehydrogenase: MYRA21_1299, MYRA21_3799.
Glutaryl-CoA <=> Crotonoyl-CoA. Glutaryl-CoA + Electron-transferring flavoprotein <=> Crotonoyl-CoA + Reduced electron-transferring flavoprotein + CO2 (R02488, EC 1.3.8.6). Catalysed by glutaryl-CoA dehydrogenase: mmgC (MYRA21_1466).
L-2-Aminoadipate 6-semialdehyde <=> L-2-Aminoadipate (R13037). Catalysed by L-aminoadipate-semialdehyde dehydrogenase: MYRA21_1077.
alpha-D-Glucose 6-phosphate <=> beta-D-Glucose 6-phosphate (R02739, EC 5.3.1.9). Catalysed by glucose-6-phosphate isomerase: pgi.
Uridine <=> alpha-D-Ribose 1-phosphate. Uridine + Orthophosphate <=> Uracil + alpha-D-Ribose 1-phosphate (R01876, EC 2.4.2.3). Catalysed by uridine phosphorylase: deoD (MYRA21_2745).
2-Methoxy-6-all-trans-polyprenyl-1,4-benzoquinol <=> 5-Methoxy-2-methyl-3-(all-trans-polyprenyl)benzene-1,4-diol. S-Adenosyl-L-methionine + 2-Methoxy-6-all-trans-polyprenyl-1,4-benzoquinol <=> S-Adenosyl-L-homocysteine + 5-Methoxy-2-methyl-3-(all-trans-polyprenyl)benzene-1,4-diol (R09737, EC 2.1.1.201). Catalysed by demethylmenaquinone methyltransferase / 2-methoxy-6-polyprenyl-1,4-benzoquinol methylase: ubiE.
UDP-glucose <=> UDP-glucuronate. UDP-glucose + H2O + 2 NAD+ <=> UDP-glucuronate + 2 NADH + 2 H+ (R00286, EC 1.1.1.22). Catalysed by UDPglucose 6-dehydrogenase: MYRA21_3304, MYRA21_3378.
Cob(II)yrinate a,c diamide <=> Adenosyl cobyrinate a,c diamide. 2 ATP + 2 Cob(II)yrinate a,c diamide + [Reduced NADPH---hemoprotein reductase] <=> 2 Triphosphate + 2 Adenosyl cobyrinate a,c diamide + [Oxidized NADPH---hemoprotein reductase] (R12184, EC 2.5.1.17). Catalysed by cob(I)alamin adenosyltransferase: MYRA21_1993.
Dimethylbenzimidazole <=> N1-(5-Phospho-alpha-D-ribosyl)-5,6-dimethylbenzimidazole. Nicotinate D-ribonucleotide + Dimethylbenzimidazole <=> Nicotinate + N1-(5-Phospho-alpha-D-ribosyl)-5,6-dimethylbenzimidazole + H+ (R04148, EC 2.4.2.21). Catalysed by nicotinate-nucleotide--dimethylbenzimidazole phosphoribosyltransferase: cobT (MYRA21_2080).
N1-(5-Phospho-alpha-D-ribosyl)-5,6-dimethylbenzimidazole <=> alpha-Ribazole. N1-(5-Phospho-alpha-D-ribosyl)-5,6-dimethylbenzimidazole + H2O <=> alpha-Ribazole + Orthophosphate (R04594, EC 3.1.3.73). Catalysed by alpha-ribazole phosphatase: MYRA21_2078.
Adenosine-GDP-cobinamide + alpha-Ribazole <=> Cobamide coenzyme. Cobamide coenzyme + GMP <=> Adenosine-GDP-cobinamide + alpha-Ribazole (R05223, EC 2.7.8.26). Catalysed by adenosylcobinamide-GDP ribazoletransferase: cobS (MYRA21_2079).
2-Hydroxy-6-ketononatrienedioate <=> 2-Hydroxy-2,4-pentadienoate. 2-Hydroxy-6-ketononatrienedioate + H2O <=> 2-Hydroxy-2,4-pentadienoate + Fumarate (R06789, EC 3.7.1.14). Catalysed by 2-hydroxy-6-oxonona-2,4-dienedioate hydrolase: MYRA21_0798.
Phenylacetic acid <=> Phenylacetyl-CoA. ATP + Phenylacetic acid + CoA <=> AMP + Diphosphate + Phenylacetyl-CoA (R02539, EC 6.2.1.30). Catalysed by phenylacetate-CoA ligase: MYRA21_1155.
Phenylacetyl-CoA <=> 2-(1,2-Epoxy-1,2-dihydrophenyl)acetyl-CoA. Phenylacetyl-CoA + Oxygen + NADPH + H+ <=> 2-(1,2-Epoxy-1,2-dihydrophenyl)acetyl-CoA + H2O + NADP+ (R09838, EC 1.14.13.149). Catalysed by ring-1,2-phenylacetyl-CoA epoxidase subunit PaaE: MYRA21_1093.
(3S)-3-Hydroxyadipyl-CoA <=> 3-Oxoadipyl-CoA. (3S)-3-Hydroxyadipyl-CoA + NAD+ <=> 3-Oxoadipyl-CoA + NADH + H+ (R06941, EC 1.1.1.157). Catalysed by 3-hydroxybutyryl-CoA dehydrogenase: MYRA21_3217.
3-Oxoadipyl-CoA <=> Succinyl-CoA. Succinyl-CoA + Acetyl-CoA <=> CoA + 3-Oxoadipyl-CoA (R00829, EC 2.3.1.16). Catalysed by acetyl-CoA acyltransferase: fadA.
Coproporphyrin III <=> Fe-coproporphyrin III. Fe-coproporphyrin III + 2 H+ <=> Coproporphyrin III + Fe2+ (R11329, EC 4.99.1.9). Catalysed by protoporphyrin/coproporphyrin ferrochelatase: hemH.
Glycine <=> Iminoglycine. Glycine + Oxygen <=> Iminoglycine + Hydrogen peroxide (R07463, EC 1.4.3.19). Catalysed by glycine oxidase: MYRA21_0750.
(Z)-But-2-ene-1,2,3-tricarboxylate <=> (2S,3R)-3-Hydroxybutane-1,2,3-tricarboxylate. (2S,3R)-3-Hydroxybutane-1,2,3-tricarboxylate <=> (Z)-But-2-ene-1,2,3-tricarboxylate + H2O (R04425, EC 4.2.1.99). Catalysed by aconitate hydratase 2 / 2-methylisocitrate dehydratase: acnB; aconitate hydratase A / 2-methylisocitrate dehydratase: acn, citB.
L-Leucine <=> 4-Methyl-2-oxopentanoate. L-Leucine + 2-Oxoglutarate <=> 4-Methyl-2-oxopentanoate + L-Glutamate (R01090, EC 2.6.1.42). Catalysed by branched-chain amino acid aminotransferase: pabC, ilvK.
4-Methyl-2-oxopentanoate + Thiamin diphosphate <=> 3-Methyl-1-hydroxybutyl-ThPP + CO2 (R07601, EC 1.2.4.4). Catalysed by 2-oxoisovalerate dehydrogenase E1 component: MYRA21_2436.
3-Methyl-1-hydroxybutyl-ThPP + Enzyme N6-(lipoyl)lysine <=> [Dihydrolipoyllysine-residue (2-methylpropanoyl)transferase] S-(3-methylbutanoyl)dihydrolipoyllysine + Thiamin diphosphate (R07602, EC 1.2.4.4). Catalysed by 2-oxoisovalerate dehydrogenase E1 component: MYRA21_2436.
3-Methylcrotonyl-CoA <=> 3-Methylglutaconyl-CoA. ATP + 3-Methylcrotonyl-CoA + HCO3- <=> ADP + Orthophosphate + 3-Methylglutaconyl-CoA (R04138, EC 6.4.1.4). Catalysed by 3-methylcrotonyl-CoA carboxylase beta subunit: MYRA21_0009.
(S)-3-Hydroxy-3-methylglutaryl-CoA <=> Acetoacetate. (S)-3-Hydroxy-3-methylglutaryl-CoA <=> Acetyl-CoA + Acetoacetate (R01360, EC 4.1.3.4). Catalysed by hydroxymethylglutaryl-CoA lyase: MYRA21_3698.
D-Glyceraldehyde 3-phosphate + Pyruvate <=> 1-Deoxy-D-xylulose 5-phosphate. Pyruvate + D-Glyceraldehyde 3-phosphate <=> 1-Deoxy-D-xylulose 5-phosphate + CO2 (R05636, EC 2.2.1.7). Catalysed by 1-deoxy-D-xylulose-5-phosphate synthase: dxs (MYRA21_1685).
Oxaloacetate <=> L-Aspartate. L-Aspartate + 2-Oxoglutarate <=> Oxaloacetate + L-Glutamate (R00355, EC 2.6.1.1). Catalysed by aspartate aminotransferase: MYRA21_1605, aspC.
Coenzyme M 7-mercaptoheptanoylthreonine-phosphate heterodisulfide <=> Coenzyme B + Coenzyme M. Coenzyme M 7-mercaptoheptanoylthreonine-phosphate heterodisulfide + Dihydromethanophenazine <=> Coenzyme B + Coenzyme M + Methanophenazine (R04540, EC 1.8.98.1). Catalysed by heterodisulfide reductase subunit D: MYRA21_2578.
Anthraniloyl-CoA <=> 2-Methylquinolin-4-ol. Anthraniloyl-CoA + 2 Malonyl-CoA <=> 2-Methylquinolin-4-ol + 3 CO2 + 3 CoA (R12049, EC 2.3.1.-). Catalysed by acyl carrier protein: acpP (MYRA21_0994), MYRA21_1169, MYRA21_1182.
Indoleglycerol phosphate <=> Indole. Indoleglycerol phosphate <=> Indole + D-Glyceraldehyde 3-phosphate (R02340, EC 4.2.1.20). Catalysed by tryptophan synthase alpha chain: trpA; tryptophan synthase beta chain: MYRA21_0258, trpB.
Acetate <=> Acetyl-CoA. ATP + Acetate + CoA <=> AMP + Diphosphate + Acetyl-CoA (R00235, EC 6.2.1.1). Catalysed by acetyl-CoA synthetase: acs (MYRA21_3110).
L-Gulonate <=> L-Gulono-1,4-lactone. L-Gulono-1,4-lactone + H2O <=> L-Gulonate (R02933, EC 3.1.1.17). Catalysed by gluconolactonase: gnl (MYRA21_0191).
5,10-Methylenetetrahydrofolate <=> 5-Methyltetrahydrofolate. 5-Methyltetrahydrofolate + NAD+ <=> 5,10-Methylenetetrahydrofolate + NADH + H+ (R07168, EC 1.5.1.54). Catalysed by methylenetetrahydrofolate reductase (NADH): metF (MYRA21_1473).
2-Oxo-3-hydroxy-4-phosphobutanoate <=> O-Phospho-4-hydroxy-L-threonine. O-Phospho-4-hydroxy-L-threonine + 2-Oxoglutarate <=> 2-Oxo-3-hydroxy-4-phosphobutanoate + L-Glutamate (R05085, EC 2.6.1.52). Catalysed by phosphoserine aminotransferase: serC.
3-Amino-2-oxopropyl phosphate <=> Pyridoxine phosphate. 3-Amino-2-oxopropyl phosphate + 1-Deoxy-D-xylulose 5-phosphate <=> Pyridoxine phosphate + Orthophosphate + 2 H2O (R05838, EC 2.6.99.2). Catalysed by pyridoxine 5-phosphate synthase: pdxJ (MYRA21_1745).
Pyridoxine phosphate <=> Pyridoxal phosphate. Pyridoxine phosphate + Oxygen <=> Hydrogen peroxide + Pyridoxal phosphate (R00278, EC 1.4.3.5). Catalysed by pyridoxamine 5'-phosphate oxidase: pdxH (MYRA21_3525).
IMP <=> Inosine. IMP + H2O <=> Inosine + Orthophosphate (R01126, EC 3.1.3.5). Catalysed by 5'/3'-nucleotidase: surE.
AMP <=> Adenosine. AMP + H2O <=> Adenosine + Orthophosphate (R00183, EC 3.1.3.5). Catalysed by 5'/3'-nucleotidase: surE.
Inosine <=> Hypoxanthine. Inosine + Orthophosphate <=> Hypoxanthine + alpha-D-Ribose 1-phosphate (R01863, EC 2.4.2.1). Catalysed by purine-nucleoside phosphorylase: punA.
Thiamin monophosphate <=> Thiamine. Thiamin monophosphate + H2O <=> Thiamine + Orthophosphate (R02135, EC 3.1.3.1, 3.1.3.100). Catalysed by alkaline phosphatase: phoA; ribosome biogenesis GTPase / thiamine phosphate phosphatase: rsgA (MYRA21_1866).
Thiamine <=> Thiamin diphosphate. ATP + Thiamine <=> AMP + Thiamin diphosphate (R00619, EC 2.7.6.2). Catalysed by thiamine pyrophosphokinase: thiN (MYRA21_2964).
2-trans,6-trans-Farnesal <=> Farnesoic acid. 2-trans,6-trans-Farnesal + NAD+ + H2O <=> Farnesoic acid + NADH + H+ (R08146, EC 1.2.1.3). Catalysed by aldehyde dehydrogenase (NAD+): MYRA21_2661.
ADP-glucose <=> Amylose. ADP-glucose + Amylose <=> ADP + Amylose (R02421, EC 2.4.1.21). Catalysed by starch synthase: MYRA21_1308.
L-Threonine <=> 2-Oxobutanoate. L-Threonine <=> 2-Oxobutanoate + Ammonia (R00996, EC 4.3.1.19). Catalysed by threonine dehydratase: ilvA (MYRA21_3571).
7,8-Dihydroneopterin 3'-triphosphate <=> 6-Pyruvoyltetrahydropterin. 7,8-Dihydroneopterin 3'-triphosphate <=> 6-Pyruvoyltetrahydropterin + Triphosphate (R04286, EC 4.2.3.12). Catalysed by 6-pyruvoyltetrahydropterin/6-carboxytetrahydropterin synthase: MYRA21_0391, MYRA21_1418.
Ammonia <=> L-Glutamine. ATP + L-Glutamate + Ammonia <=> ADP + Orthophosphate + L-Glutamine (R00253, EC 6.3.1.2). Catalysed by glutamine synthetase: glnA (MYRA21_2871).
(2R)-3-Sulfolactate <=> 3-Sulfopyruvate. (2R)-3-Sulfolactate + NAD+ <=> 3-Sulfopyruvate + NADH + H+ (R07136, EC 1.1.1.37). Catalysed by malate dehydrogenase: mdh.
N-Acetylornithine <=> L-Ornithine. N-Acetylornithine + H2O <=> Acetate + L-Ornithine (R00669, EC 3.5.1.16). Catalysed by acetylornithine deacetylase: dapE.
L-Ribulose 5-phosphate <=> D-Xylulose 5-phosphate (R05850, EC 5.1.3.4). Catalysed by L-ribulose-5-phosphate 4-epimerase: MYRA21_3191.
L-Serine <=> Pyruvate. L-Serine <=> Pyruvate + Ammonia (R00220, EC 4.3.1.17, 4.3.1.19). Catalysed by L-serine dehydratase: sdaA (MYRA21_2307); threonine dehydratase: ilvA.
3-Aminopropanal <=> beta-Alanine. 3-Aminopropanal + NAD+ + H2O <=> beta-Alanine + NADH + H+ (R00904, EC 1.2.1.3). Catalysed by aldehyde dehydrogenase (NAD+): MYRA21_2661.
8-Amino-7-(carboxyamino)nonanoate <=> Dethiobiotin. 8-Amino-7-(carboxyamino)nonanoate + ATP <=> Dethiobiotin + ADP + Orthophosphate (R12934, EC 6.3.3.3). Catalysed by dethiobiotin synthetase: bioD.
UDP-2-acetamido-2-deoxy-alpha-D-ribo-hex-3-uluronate <=> UDP-2-acetamido-3-amino-2,3-dideoxy-alpha-D-glucuronate. UDP-2-acetamido-2-deoxy-alpha-D-ribo-hex-3-uluronate + L-Glutamate <=> UDP-2-acetamido-3-amino-2,3-dideoxy-alpha-D-glucuronate + 2-Oxoglutarate (R10141, EC 2.6.1.98). Catalysed by UDP-2-acetamido-2-deoxy-ribo-hexuluronate aminotransferase: MYRA21_1816, MYRA21_2504.
L-Serine + L-Homocysteine <=> L-Cystathionine. L-Serine + L-Homocysteine <=> L-Cystathionine + H2O (R01290, EC 4.2.1.22). Catalysed by cystathionine beta-synthase: cbs (MYRA21_2090).
N4-Acetylaminobutanal <=> 4-Acetamidobutanoate. N4-Acetylaminobutanal + NAD+ + H2O <=> 4-Acetamidobutanoate + NADH + H+ (R05050, EC 1.2.1.3). Catalysed by aldehyde dehydrogenase (NAD+): MYRA21_2661.
(S)-Malate <=> Pyruvate + CO2. (S)-Malate + NADP+ <=> Pyruvate + CO2 + NADPH + H+ (R00216, EC 1.1.1.40). Catalysed by malate dehydrogenase (oxaloacetate-decarboxylating)(NADP+): maeB (MYRA21_1719).
UDP-alpha-D-galactose <=> UDP-glucose. UDP-glucose <=> UDP-alpha-D-galactose (R00291, EC 5.1.3.2). Catalysed by UDP-glucose 4-epimerase: MYRA21_2550, MYRA21_3283.
1-Acyl-sn-glycerol 3-phosphate <=> Phosphatidate. Phosphatidate + CoA <=> 1-Acyl-sn-glycerol 3-phosphate + Acyl-CoA (R02241, EC 2.3.1.51). Catalysed by 1-acyl-sn-glycerol-3-phosphate acyltransferase: MYRA21_1006, plsC (MYRA21_1227).
2,5-Dioxopentanoate <=> 2-Oxoglutarate. 2,5-Dioxopentanoate + NADP+ + H2O <=> 2-Oxoglutarate + NADPH + H+ (R00264, EC 1.2.1.3). Catalysed by aldehyde dehydrogenase (NAD+): MYRA21_2661.
1,6-Anhydro-N-acetyl-beta-muramate <=> N-Acetylmuramic acid 6-phosphate. ATP + 1,6-Anhydro-N-acetyl-beta-muramate + H2O <=> ADP + N-Acetylmuramic acid 6-phosphate (R12755, EC 2.7.1.170). Catalysed by anhydro-N-acetylmuramic acid kinase: MYRA21_0215.
Prephenate <=> 3-(4-Hydroxyphenyl)pyruvate. Prephenate + NAD+ <=> 3-(4-Hydroxyphenyl)pyruvate + CO2 + NADH + H+ (R01728, EC 1.3.1.12). Catalysed by prephenate dehydrogenase: MYRA21_1438.
Succinate semialdehyde <=> Succinate. Succinate semialdehyde + NAD+ + H2O <=> Succinate + NADH + H+ (R00713, EC 1.2.1.16). Catalysed by succinate-semialdehyde dehydrogenase / glutarate-semialdehyde dehydrogenase: MYRA21_1299, MYRA21_3799.
Succinate semialdehyde <=> Succinate. Succinate semialdehyde + NADP+ + H2O <=> Succinate + NADPH + H+ (R00714, EC 1.2.1.16, 1.2.1.79). Catalysed by succinate-semialdehyde dehydrogenase / glutarate-semialdehyde dehydrogenase: MYRA21_1299, MYRA21_3799.
alpha-D-Glucose 6-phosphate <=> D-Glucose 1-phosphate. D-Glucose 1-phosphate <=> alpha-D-Glucose 6-phosphate (R00959, EC 5.4.2.2). Catalysed by phosphoglucomutase: MYRA21_0246.
L-Ornithine <=> D-Ornithine (R00672, EC 5.1.1.12). Catalysed by ornithine racemase: MYRA21_2833.
L-Arogenate <=> L-Phenylalanine. L-Arogenate <=> L-Phenylalanine + H2O + CO2 (R00691, EC 4.2.1.51). Catalysed by prephenate dehydratase: pheA.
L-Glutamate 5-semialdehyde <=> L-Glutamate. L-Glutamate 5-semialdehyde + NADP+ + H2O <=> L-Glutamate + NADPH + H+ (R13148, EC 1.2.1.88). Catalysed by 1-pyrroline-5-carboxylate dehydrogenase: rocA (MYRA21_1601).
D-Glucose 1-phosphate <=> D-Glucose 6-phosphate (R08639, EC 5.4.2.2). Catalysed by phosphoglucomutase: MYRA21_0246.
Hexadecanoic acid <=> Palmitoyl-CoA. ATP + Hexadecanoic acid + CoA <=> AMP + Palmitoyl-CoA + Diphosphate (R01280, EC 6.2.1.3). Catalysed by long-chain-fatty-acid---CoA ligase: MYRA21_2627.
Ubiquinone + NADH + H+ => Ubiquinol + NAD+. Ubiquinone + NADH + H+ + 4 H+ <=> Ubiquinol + NAD+ + 4 H+ (R11945, EC 7.1.1.2). Catalysed by NADH-quinone oxidoreductase subunit A: nuoA (MYRA21_1397); NADH-quinone oxidoreductase subunit B: nuoB (MYRA21_1396); NADH-quinone oxidoreductase subunit C: nuoC (MYRA21_1395); NADH-quinone oxidoreductase subunit D: nuoD (MYRA21_1394), subunit; NADH-quinone oxidoreductase subunit E: nuoE (MYRA21_1393); NADH-quinone oxidoreductase subunit F: nuoF (MYRA21_1392); NADH-quinone oxidoreductase subunit G: nuoG (MYRA21_1391); NADH-quinone oxidoreductase subunit H: nuoH (MYRA21_1390); NADH-quinone oxidoreductase subunit I: nuoI (MYRA21_1389); NADH-quinone oxidoreductase subunit J: nuoJ (MYRA21_1388); NADH-quinone oxidoreductase subunit K: nuoK (MYRA21_1387); NADH-quinone oxidoreductase subunit L: nuoL (MYRA21_1386); NADH-quinone oxidoreductase subunit M: nuoM (MYRA21_1385); NADH-quinone oxidoreductase subunit N: nuoN (MYRA21_1384).
D-Ribose 5-phosphate <=> 5-Phospho-alpha-D-ribose 1-diphosphate. ATP + D-Ribose 5-phosphate <=> AMP + 5-Phospho-alpha-D-ribose 1-diphosphate (R01049, EC 2.7.6.1). Catalysed by ribose-phosphate pyrophosphokinase: prs (MYRA21_1042).

This pathway is Metabolic pathways - Myroides sp. A21.
KEGG pathway myr01100
